Transport, periplasmatic in Haemophilus influenzae PittGG (part 1 of 2)
Subsystem of AGORA2 Haemophilus influenzae PittGG, a genome-scale metabolic model of Haemophilus influenzae PittGG, version 2.01. It holds 248 reactions.
Reactions are grouped by the subsystem they have in other AGORA2 strains.

1. meso-2,6-Diaminoheptanedioate diffusion extracellular to periplasm (26DAP_Mtex)
   meso-2,6-Diaminoheptanedioate [extracellular] <=> meso-2,6-Diaminoheptanedioate [periplasm]

2. M-diaminopimelic acid ABC transport, periplasmatic (DAPabcpp)
   meso-2,6-Diaminoheptanedioate [periplasm] + ATP [cytoplasm] + H2O [cytoplasm] => meso-2,6-Diaminoheptanedioate [cytoplasm] + ADP [cytoplasm] + H+ [cytoplasm] + phosphate [cytoplasm]

3. 4-Aminobenzoate diffusion extracellular to periplasm (4ABZtex)
   4-Aminobenzoate [extracellular] <=> 4-Aminobenzoate [periplasm]

4. acetoacetate diffusion extracellular to periplasm (ACACtex)
   Acetoacetate [extracellular] <=> Acetoacetate [periplasm]

5. Acetoacetate Transport via Proton Symport, periplasmatic (ACACt2pp)
   Acetoacetate [periplasm] + H+ [periplasm] <=> Acetoacetate [cytoplasm] + H+ [cytoplasm]

6. N-acetyl-D-glucosamine diffusion extracellular to periplasm (ACGAMtex)
   N-acetyl-D-glucosamine [extracellular] <=> N-acetyl-D-glucosamine [periplasm]

7. N-Acetyl-D-glucosamine transport via PEP:Pyr PTS, periplasmatic (ACGAptspp)
   N-acetyl-D-glucosamine [periplasm] + Phosphoenolpyruvate [cytoplasm] => N-acetyl-D-glucosamine 6-phosphate(2-) [cytoplasm] + Pyruvate [cytoplasm]

8. Transport of Pyruvate Reversible via Proton Symport, periplasmatic (PYRt2rpp)
   H+ [periplasm] + Pyruvate [periplasm] <=> H+ [cytoplasm] + Pyruvate [cytoplasm]

9. N-acetylneuraminate diffusion extracellular to periplasm (ACNAMtex)
   N-acetylneuraminate [extracellular] <=> N-acetylneuraminate [periplasm]

10. N-acetylneuraminic acid uptake via ABC transporter, periplasmatic (ACNAMabcpp)
   N-acetylneuraminate [periplasm] + ATP [cytoplasm] + H2O [cytoplasm] => N-acetylneuraminate [cytoplasm] + ADP [cytoplasm] + H+ [cytoplasm] + phosphate [cytoplasm]

11. acetate diffusion extracellular to periplasm (ACtex)
   Acetate [extracellular] <=> Acetate [periplasm]

12. acetate transporter, periplasmatic (ACtrpp)
   Acetate [periplasm] <=> Acetate [cytoplasm]

13. Adenine diffusion extracellular to periplasm (ADEtex)
   Adenine [extracellular] <=> Adenine [periplasm]

14. Adenosylcobalamin diffusion extracellular to periplasm (ADOCBLtex)
   Adenosylcobalamin [extracellular] <=> Adenosylcobalamin [periplasm]

15. Adenosylcobalamin transport via ABC system, periplasmatic (ADOCBLabcpp)
   Adenosylcobalamin [periplasm] + ATP [cytoplasm] + H2O [cytoplasm] => Adenosylcobalamin [cytoplasm] + ADP [cytoplasm] + H+ [cytoplasm] + phosphate [cytoplasm]

16. L-alanyl-L-aspartate diffusion extracellular to periplasm (ALAASPtex)
   L-alanyl-L-aspartate [extracellular] <=> L-alanyl-L-aspartate [periplasm]

17. L-alanyl-L-aspartate transport via ABC system, periplasmatic (ALAASPabcpp)
   L-alanyl-L-aspartate [periplasm] + ATP [cytoplasm] + H2O [cytoplasm] => ADP [cytoplasm] + L-alanyl-L-aspartate [cytoplasm] + H+ [cytoplasm] + phosphate [cytoplasm]

18. L-alanyl-L-glutamine diffusion extracellular to periplasm (ALAGLNtex)
   L-alanyl-L-glutamine [extracellular] <=> L-alanyl-L-glutamine [periplasm]

19. L-alanyl-L-glutamine transport via ABC system, periplasmatic (ALAGLNabcpp)
   L-alanyl-L-glutamine [periplasm] + ATP [cytoplasm] + H2O [cytoplasm] => ADP [cytoplasm] + L-alanyl-L-glutamine [cytoplasm] + H+ [cytoplasm] + phosphate [cytoplasm]

20. L-alanyl-L-glutamate diffusion extracellular to periplasm (ALAGLUtex)
   L-alanyl-L-glutamate [extracellular] <=> L-alanyl-L-glutamate [periplasm]

21. L-alanyl-L-glutamate transport via ABC system, periplasmatic (ALAGLUabcpp)
   L-alanyl-L-glutamate [periplasm] + ATP [cytoplasm] + H2O [cytoplasm] => ADP [cytoplasm] + L-alanyl-L-glutamate [cytoplasm] + H+ [cytoplasm] + phosphate [cytoplasm]

22. L-alanylglycine diffusion extracellular to periplasm (ALAGLYtex)
   L-alanylglycine [extracellular] <=> L-alanylglycine [periplasm]

23. L-alanylglycine transport via ABC system, periplasmatic (ALAGLYabcpp)
   L-alanylglycine [periplasm] + ATP [cytoplasm] + H2O [cytoplasm] => ADP [cytoplasm] + L-alanylglycine [cytoplasm] + H+ [cytoplasm] + phosphate [cytoplasm]

24. L-alanyl-L-histidine diffusion extracellular to periplasm (ALAHIStex)
   L-alanyl-L-histidine [extracellular] <=> L-alanyl-L-histidine [periplasm]

25. L-alanyl-L-histidine transport via ABC system, periplasmatic (ALAHISabcpp)
   L-alanyl-L-histidine [periplasm] + ATP [cytoplasm] + H2O [cytoplasm] => ADP [cytoplasm] + L-alanyl-L-histidine [cytoplasm] + H+ [cytoplasm] + phosphate [cytoplasm]

26. L-alanyl-L-leucine diffusion extracellular to periplasm (ALALEUtex)
   L-alanyl-L-leucine [extracellular] <=> L-alanyl-L-leucine [periplasm]

27. L-alanyl-L-leucine transport via ABC system, periplasmatic (ALALEUabcpp)
   L-alanyl-L-leucine [periplasm] + ATP [cytoplasm] + H2O [cytoplasm] => ADP [cytoplasm] + L-alanyl-L-leucine [cytoplasm] + H+ [cytoplasm] + phosphate [cytoplasm]

28. L-alanyl-L-threonine diffusion extracellular to periplasm (ALATHRtex)
   L-alanyl-L-threonine [extracellular] <=> L-alanyl-L-threonine [periplasm]

29. L-alanyl-L-threonine transport via ABC system, periplasmatic (ALATHRabcpp)
   L-alanyl-L-threonine [periplasm] + ATP [cytoplasm] + H2O [cytoplasm] => ADP [cytoplasm] + L-alanyl-L-threonine [cytoplasm] + H+ [cytoplasm] + phosphate [cytoplasm]

30. L-alanine diffusion extracellular to periplasm (ALA_Ltex)
   L-alanine [extracellular] <=> L-alanine [periplasm]

31. L-Alanine Reversible Transport via Proton Symport, periplasmatic (ALAt2rpp)
   L-alanine [periplasm] + H+ [periplasm] <=> L-alanine [cytoplasm] + H+ [cytoplasm]

32. Arbutin diffusion extracellular to periplasm (ARBTtex)
   Arbutin [extracellular] <=> Arbutin [periplasm]

33. arbutin transport via PEP:Pyr PTS, periplasmatic (ARBTptspp)
   Arbutin [periplasm] + Phosphoenolpyruvate [cytoplasm] => Arbutin 6-phosphate [cytoplasm] + Pyruvate [cytoplasm]

34. L-arginine diffusion extracellular to periplasm (ARG_Ltex)
   L-arginine [extracellular] <=> L-arginine [periplasm]

35. L-arginine transport via ABC system, periplasmatic (ARGabcpp), EC 3.6.3.21
   L-arginine [periplasm] + ATP [cytoplasm] + H2O [cytoplasm] => ADP [cytoplasm] + L-arginine [cytoplasm] + H+ [cytoplasm] + phosphate [cytoplasm]

36. Y+Lat2 Utilized Transport, periplasmatic (r1667pp)
   L-arginine [periplasm] + Ornithine [cytoplasm] <=> L-arginine [cytoplasm] + Ornithine [periplasm]

37. Ornithine diffusion extracellular to periplasm (ORNtex)
   Ornithine [extracellular] <=> Ornithine [periplasm]

38. putrescine/ornithine antiporter, periplasmatic (PTRCORNt7pp)
   Ornithine [cytoplasm] + Putrescine [periplasm] <=> Ornithine [periplasm] + Putrescine [cytoplasm]

39. L-asparagine diffusion extracellular to periplasm (ASN_Ltex)
   L-asparagine [extracellular] <=> L-asparagine [periplasm]

40. L-asparagine reversible transport via proton symport, periplasmatic (ASNt2rpp)
   L-asparagine [periplasm] + H+ [periplasm] <=> L-asparagine [cytoplasm] + H+ [cytoplasm]

41. L-aspartate diffusion extracellular to periplasm (ASP_Ltex)
   L-aspartate [extracellular] <=> L-aspartate [periplasm]

42. L-aspartate reversible transport via proton symport, periplasmatic (ASPt2rpp)
   L-aspartate [periplasm] + H+ [periplasm] <=> L-aspartate [cytoplasm] + H+ [cytoplasm]

43. butyrate diffusion extracellular to periplasm (BUTtex)
   Butyrate [extracellular] <=> Butyrate [periplasm]

44. Butyrate Transport via Proton Symport, Reversible, periplasmatic (BUTt2rpp)
   Butyrate [periplasm] + H+ [periplasm] <=> Butyrate [cytoplasm] + H+ [cytoplasm]

45. calcium(2+) diffusion extracellular to periplasm (CA2tex), EC 3.6.3.8
   calcium(2+) [extracellular] <=> calcium(2+) [periplasm]

46. Calcium transport via proton antiport, irreversible, periplasmatic (CAt4ipp)
   calcium(2+) [periplasm] + H+ [cytoplasm] => calcium(2+) [cytoplasm] + H+ [periplasm]

47. Cob(I)alamin diffusion extracellular to periplasm (CBL1tex)
   Cob(I)alamin [extracellular] <=> Cob(I)alamin [periplasm]

48. Cob(1)alamin transport via ABC system, periplasmatic (CBL1abcpp), EC 3.6.3.33
   ATP [cytoplasm] + Cob(I)alamin [periplasm] + H2O [cytoplasm] => ADP [cytoplasm] + Cob(I)alamin [cytoplasm] + H+ [cytoplasm] + phosphate [cytoplasm]

49. Cob(II)alamin diffusion extracellular to periplasm (CBL2tex)
   Cob(II)alamin [extracellular] <=> Cob(II)alamin [periplasm]

50. Cob(II)alamin transport via ABC system, periplasmatic (CBL2abcpp)
   ATP [cytoplasm] + Cob(II)alamin [periplasm] + H2O [cytoplasm] => ADP [cytoplasm] + Cob(II)alamin [cytoplasm] + H+ [cytoplasm] + phosphate [cytoplasm]

51. Cadmium diffusion extracellular to periplasm (CD2tex)
   Cadmium [extracellular] <=> Cadmium [periplasm]

52. cadmium transport out via antiport, reversible, periplasmatic (CD2t6rpp)
   Cadmium [cytoplasm] + H+ [periplasm] + potassium [periplasm] <=> Cadmium [periplasm] + H+ [cytoplasm] + potassium [cytoplasm]

53. potassium transport via uniport reversible (facilitated diffusion), periplasmatic (Kt1rpp)
   potassium [periplasm] <=> potassium [cytoplasm]

54. potassium proton antiporter irreversible, periplasmatic (Kt3pp)
   H+ [periplasm] + potassium [cytoplasm] => H+ [cytoplasm] + potassium [periplasm]

55. potassium diffusion extracellular to periplasm (Ktex)
   potassium [extracellular] <=> potassium [periplasm]

56. ZN2t4, periplasmatic (ZN2t4pp)
   H+ [periplasm] + potassium [periplasm] + Zinc [cytoplasm] <=> H+ [cytoplasm] + potassium [cytoplasm] + Zinc [periplasm]

57. Zinc diffusion extracellular to periplasm (ZN2tex)
   Zinc [extracellular] <=> Zinc [periplasm]

58. zinc transport via ABC system, periplasmatic (ZNabcpp), EC 3.6.3.5
   ATP [cytoplasm] + H2O [cytoplasm] + Zinc [periplasm] => ADP [cytoplasm] + H+ [cytoplasm] + phosphate [cytoplasm] + Zinc [cytoplasm]

59. L-cysteinylglycine diffusion extracellular to periplasm (CGLYtex)
   L-cysteinylglycine [extracellular] <=> L-cysteinylglycine [periplasm]

60. L-cysteinylglycine transport via ABC system, periplasmatic (CGLYabcpp)
   ATP [cytoplasm] + L-cysteinylglycine [periplasm] + H2O [cytoplasm] => ADP [cytoplasm] + L-cysteinylglycine [cytoplasm] + H+ [cytoplasm] + phosphate [cytoplasm]

61. Choline diffusion extracellular to periplasm (CHOLtex)
   Choline [extracellular] <=> Choline [periplasm]

62. choline transport via proton symport, reversible, periplasmatic (CHLt2rpp)
   Choline [periplasm] + H+ [periplasm] <=> Choline [cytoplasm] + H+ [cytoplasm]

63. Chloride diffusion extracellular to periplasm (CLtex)
   Chloride [extracellular] <=> Chloride [periplasm]

64. Major Facilitator(MFS) TCDB:2.A.1.14.6, periplasmatic (r2137pp)
   Chloride [periplasm] <=> Chloride [cytoplasm]

65. carbon dioxide diffusion extracellular to periplasm (CO2tex)
   CO2 [extracellular] <=> CO2 [periplasm]

66. CO2 Transporter via Diffusion, periplasmatic (CO2tpp)
   CO2 [periplasm] <=> CO2 [cytoplasm]

67. Co2+ diffusion extracellular to periplasm (COBALT2tex)
   Co2+ [extracellular] <=> Co2+ [periplasm]

68. cobalt transport in/out via permease (no H+), periplasmatic (COBALTt5pp)
   Co2+ [cytoplasm] <=> Co2+ [periplasm]

69. Cu2+ diffusion extracellular to periplasm (CU2tex)
   Cu2+ [extracellular] <=> Cu2+ [periplasm]

70. Copper transport via ABC system, periplasmatic (Cuabcpp)
   ATP [cytoplasm] + Cu2+ [periplasm] + H2O [cytoplasm] => ADP [cytoplasm] + Cu2+ [cytoplasm] + H+ [cytoplasm] + phosphate [cytoplasm]

71. Copper export via ATPase, periplasmatic (Cut1pp)
   ATP [cytoplasm] + Cu2+ [cytoplasm] + H2O [cytoplasm] => ADP [cytoplasm] + Cu2+ [periplasm] + H+ [cytoplasm] + phosphate [cytoplasm]

72. L-cysteine diffusion extracellular to periplasm (CYS_Ltex)
   L-cysteine [extracellular] <=> L-cysteine [periplasm]

73. L-cysteine reversible transport via proton symport, periplasmatic (CYSt2rpp)
   L-cysteine [periplasm] + H+ [periplasm] <=> L-cysteine [cytoplasm] + H+ [cytoplasm]

74. 2-deoxy-D-ribose diffusion extracellular to periplasm (DRIBtex)
   2-deoxy-D-ribose [extracellular] <=> 2-deoxy-D-ribose [periplasm]

75. Deoxyribose transport via ABC system, periplasmatic (DRIBabcpp)
   ATP [cytoplasm] + 2-deoxy-D-ribose [periplasm] + H2O [cytoplasm] => ADP [cytoplasm] + 2-deoxy-D-ribose [cytoplasm] + H+ [cytoplasm] + phosphate [cytoplasm]

76. Fe2+ diffusion extracellular to periplasm (FE2tex)
   Fe2+ [extracellular] <=> Fe2+ [periplasm]

77. iron (II) transport via ABC system, periplasmatic (FE2abcpp)
   ATP [cytoplasm] + Fe2+ [periplasm] + H2O [cytoplasm] => ADP [cytoplasm] + Fe2+ [cytoplasm] + H+ [cytoplasm] + phosphate [cytoplasm]

78. Fe3+ diffusion extracellular to periplasm (FE3tex)
   Fe3+ [extracellular] <=> Fe3+ [periplasm]

79. iron (III) transport via ABC system, periplasmatic (FE3abcpp), EC 3.6.3.30
   ATP [cytoplasm] + Fe3+ [periplasm] + H2O [cytoplasm] => ADP [cytoplasm] + Fe3+ [cytoplasm] + H+ [cytoplasm] + phosphate [cytoplasm]

80. Folate diffusion extracellular to periplasm (FOLtex)
   Folate [extracellular] <=> Folate [periplasm]

81. FOLt, periplasmatic (FOLtpp)
   Folate [periplasm] + H+ [periplasm] <=> Folate [cytoplasm] + H+ [cytoplasm]

82. Formate diffusion extracellular to periplasm (FORtex)
   Formate [extracellular] <=> Formate [periplasm]

83. formate transport in via proton symport, periplasmatic (FORt2rpp)
   Formate [periplasm] + H+ [periplasm] <=> Formate [cytoplasm] + H+ [cytoplasm]

84. D-Fructose diffusion extracellular to periplasm (FRUtex)
   D-Fructose [extracellular] <=> D-Fructose [periplasm]

85. D-fructose transport via PEP:Pyr PTS, periplasmatic (FRUptspp)
   D-Fructose [periplasm] + Phosphoenolpyruvate [cytoplasm] => D-Fructose 1-phosphate [cytoplasm] + Pyruvate [cytoplasm]

86. Fumarate diffusion extracellular to periplasm (FUMtex)
   Fumarate [extracellular] <=> Fumarate [periplasm]

87. fumarate irreversible transport via symport, periplasmatic (FUMt2pp)
   Fumarate [periplasm] + H+ [periplasm] => Fumarate [cytoplasm] + H+ [cytoplasm]

88. galactitol diffusion extracellular to periplasm (GALTtex)
   galactitol [extracellular] <=> galactitol [periplasm]

89. Galactitol transport via PEP:Pyr PTS, periplasmatic (GALTptspp)
   galactitol [periplasm] + Phosphoenolpyruvate [cytoplasm] => Galactitol 1-phosphate [cytoplasm] + Pyruvate [cytoplasm]

90. D-Galactose diffusion extracellular to periplasm (GALtex)
   D-Galactose [extracellular] <=> D-Galactose [periplasm]

91. D-galactose transport via ABC system, periplasmatic (GALabcpp), EC 3.6.3.17
   ATP [cytoplasm] + D-Galactose [periplasm] + H2O [cytoplasm] => ADP [cytoplasm] + D-Galactose [cytoplasm] + H+ [cytoplasm] + phosphate [cytoplasm]

92. D-Glucosamine diffusion extracellular to periplasm (GAMtex)
   D-Glucosamine [extracellular] <=> D-Glucosamine [periplasm]

93. D-glucosamine transport via PEP:Pyr PTS, periplasmatic (GAMptspp)
   D-Glucosamine [periplasm] + Phosphoenolpyruvate [cytoplasm] => D-Glucosamine 6-phosphate [cytoplasm] + Pyruvate [cytoplasm]

94. glycolaldehyde diffusion extracellular to periplasm (GCALDtex)
   glycolaldehyde [extracellular] <=> glycolaldehyde [periplasm]

95. Glycoaldehydye reversible transport, periplasmatic (GCALDtpp)
   glycolaldehyde [periplasm] <=> glycolaldehyde [cytoplasm]

96. D-glucose diffusion extracellular to periplasm (GLC_Dtex)
   D-glucose [extracellular] <=> D-glucose [periplasm]

97. D-glucose transport via ABC system, periplasmatic (GLCabcpp), EC 3.6.3.17
   ATP [cytoplasm] + D-glucose [periplasm] + H2O [cytoplasm] => ADP [cytoplasm] + D-glucose [cytoplasm] + H+ [cytoplasm] + phosphate [cytoplasm]

98. D-glucose transport via PEP:Pyr PTS, periplasmatic (GLCptspp)
   D-glucose [periplasm] + Phosphoenolpyruvate [cytoplasm] => D-Glucose 6-phosphate [cytoplasm] + Pyruvate [cytoplasm]

99. L-glutamine diffusion extracellular to periplasm (GLN_Ltex)
   L-glutamine [extracellular] <=> L-glutamine [periplasm]

100. L-glutamine reversible transport via proton symport, periplasmatic (GLNt2rpp)
   L-glutamine [periplasm] + H+ [periplasm] <=> L-glutamine [cytoplasm] + H+ [cytoplasm]

101. L-glutamate diffusion extracellular to periplasm (GLU_Ltex)
   L-glutamate [extracellular] <=> L-glutamate [periplasm]

102. L-glutamate transport via proton symport, reversible, periplasmatic (GLUt2rpp)
   L-glutamate [periplasm] + H+ [periplasm] <=> L-glutamate [cytoplasm] + H+ [cytoplasm]

103. Major Facilitator (Mfs) Tcdb:2.A.18.6.3, periplasmatic (r1144pp)
   L-glutamate [periplasm] + Sodium [periplasm] => L-glutamate [cytoplasm] + Sodium [cytoplasm]

104. Glycyl-L-asparagine diffusion extracellular to periplasm (GLYASNtex)
   Glycyl-L-asparagine [extracellular] <=> Glycyl-L-asparagine [periplasm]

105. Glycyl-L-asparagine transport via ABC system, periplasmatic (GLYASNabcpp)
   ATP [cytoplasm] + Glycyl-L-asparagine [periplasm] + H2O [cytoplasm] => ADP [cytoplasm] + Glycyl-L-asparagine [cytoplasm] + H+ [cytoplasm] + phosphate [cytoplasm]

106. Glycyl-L-aspartate diffusion extracellular to periplasm (GLYASPtex)
   Glycyl-L-aspartate [extracellular] <=> Glycyl-L-aspartate [periplasm]

107. Glycyl-L-aspartate transport via ABC system, periplasmatic (GLYASPabcpp)
   ATP [cytoplasm] + Glycyl-L-aspartate [periplasm] + H2O [cytoplasm] => ADP [cytoplasm] + Glycyl-L-aspartate [cytoplasm] + H+ [cytoplasm] + phosphate [cytoplasm]

108. Glycerol 3-phosphate diffusion extracellular to periplasm (GLYC3Ptex)
   Glycerol 3-phosphate [extracellular] <=> Glycerol 3-phosphate [periplasm]

109. glycerol-3-phosphate transport in via proton symport irreversible, periplasmatic (GLYC3Ptipp)
   Glycerol 3-phosphate [periplasm] + H+ [periplasm] => Glycerol 3-phosphate [cytoplasm] + H+ [cytoplasm]

110. Gly-Cys diffusion extracellular to periplasm (GLYCYStex)
   Gly-Cys [extracellular] <=> Gly-Cys [periplasm]

111. Gly-Cys ABC transporter, periplasmatic (GLYCYSabcpp)
   ATP [cytoplasm] + Gly-Cys [periplasm] + H2O [cytoplasm] => ADP [cytoplasm] + Gly-Cys [cytoplasm] + H+ [cytoplasm] + phosphate [cytoplasm]

112. Glycerol diffusion extracellular to periplasm (GLYCtex)
   Glycerol [extracellular] <=> Glycerol [periplasm]

113. Glycerol Transport via Channel, periplasmatic (GLYCtpp)
   Glycerol [cytoplasm] <=> Glycerol [periplasm]

114. Glycyl-L-glutamine diffusion extracellular to periplasm (GLYGLNtex)
   Glycyl-L-glutamine [extracellular] <=> Glycyl-L-glutamine [periplasm]

115. Glycyl-L-glutamine transport via ABC system, periplasmatic (GLYGLNabcpp)
   ATP [cytoplasm] + Glycyl-L-glutamine [periplasm] + H2O [cytoplasm] => ADP [cytoplasm] + Glycyl-L-glutamine [cytoplasm] + H+ [cytoplasm] + phosphate [cytoplasm]

116. Glycyl-L-glutamate diffusion extracellular to periplasm (GLYGLUtex)
   Glycyl-L-glutamate [extracellular] <=> Glycyl-L-glutamate [periplasm]

117. Glycyl-L-glutamate transport via ABC system, periplasmatic (GLYGLUabcpp)
   ATP [cytoplasm] + Glycyl-L-glutamate [periplasm] + H2O [cytoplasm] => ADP [cytoplasm] + Glycyl-L-glutamate [cytoplasm] + H+ [cytoplasm] + phosphate [cytoplasm]

118. Glycylleucine diffusion extracellular to periplasm (GLYLEUtex)
   Glycylleucine [extracellular] <=> Glycylleucine [periplasm]

119. Transport of Glycylleucine by the Apical Pept1 Amino Acid Transporters, periplasmatic (GLYLEUPEPT1tcpp)
   Glycylleucine [periplasm] + H+ [periplasm] => Glycylleucine [cytoplasm] + H+ [cytoplasm]

120. Glycyl-L-methionine diffusion extracellular to periplasm (GLYMETtex)
   Glycyl-L-methionine [extracellular] <=> Glycyl-L-methionine [periplasm]

121. Glycyl-L-methionine transport via ABC system, periplasmatic (GLYMETabcpp)
   ATP [cytoplasm] + Glycyl-L-methionine [periplasm] + H2O [cytoplasm] => ADP [cytoplasm] + Glycyl-L-methionine [cytoplasm] + H+ [cytoplasm] + phosphate [cytoplasm]